Cardiolipin Biosynthesis CL(15:0/18:1(9Z)/18:1(9Z)/20:4(5Z,8Z,11Z,14Z)) (SMP0098010, PW099033)

Organism: Drosophila melanogaster
Category: Metabolic

Description
Cardiolipin (CL) is an important component of the inner mitochondrial membrane where it constitutes about 20% of the total lipid composition. It is essential for the optimal function of numerous enzymes that are involved in mitochondrial energy metabolism (Wikipedia). Cardiolipin biosynthesis occurs mainly in the mitochondria, but there also exists an alternative synthesis route for CDP-diacylglycerol that takes place in the endoplasmic reticulum. This second route may supplement this pathway. All membrane-localized enzymes are coloured dark green in the image. First, dihydroxyacetone phosphate (or glycerone phosphate) from glycolysis is used by the cytosolic enzyme glycerol-3-phosphate dehydrogenase [NAD(+)] to synthesize sn-glycerol 3-phosphate. Second, the mitochondrial outer membrane enzyme glycerol-3-phosphate acyltransferase esterifies an acyl-group to the sn-1 position of sn-glycerol 3-phosphate to form 1-acyl-sn-glycerol 3-phosphate (lysophosphatidic acid or LPA). Third, the enzyme 1-acyl-sn-glycerol-3-phosphate acyltransferase converts LPA into phosphatidic acid (PA or 1,2-diacyl-sn-glycerol 3-phosphate) by esterifying an acyl-group to the sn-2 position of the glycerol backbone. PA is then transferred to the inner mitochondrial membrane to continue cardiolipin synthesis. Fourth, magnesium-dependent phosphatidate cytidylyltransferase catalyzes the conversion of PA into CDP-diacylglycerol. Fifth, CDP-diacylglycerol--glycerol-3-phosphate 3-phosphatidyltransferase synthesizes phosphatidylglycerophosphate (PGP). Sixth, phosphatidylglycerophosphatase and protein-tyrosine phosphatase dephosphorylates PGP to form phosphatidylglycerol (PG). Last, cardiolipin synthase catalyzes the synthesis of cardiolipin by transferring a phosphatidyl group from a second CDP-diacylglycerol to PG. It requires a divalent metal cation cofactor.

Proteins
Phosphatidate cytidylyltransferase (CdsA-RA, B6IDT4); BcDNA.GH07066 (mino, Q9Y137); 1-acyl-sn-glycerol-3-phosphate acyltransferase (Agpat1, Q9VYJ4); Glycerol-3-phosphate dehydrogenase [NAD(+)], cytoplasmic (Gpdh, Q9VML0); CDP-diacylglycerol--glycerol-3-phosphate 3-phosphatidyltransferase (PL D, Q9VE36); Phosphatidylglycerophosphatase and protein-tyrosine phosphatase 1 (PTPMT1, Q9VCI6); Probable cardiolipin synthase (CMP-forming) (CLS, Q9VBN4)

Metabolites
CDP-DG(15:0/18:1(9Z)); CDP-DG(18:1(9Z)/20:4(5Z,8Z,11Z,14Z)); CL(15:0/18:1(9Z)/18:1(9Z)/20:4(5Z,8Z,11Z,14Z)); Coenzyme A; Cytidine monophosphate; Cytidine triphosphate; Dihydroxyacetone phosphate; Glycerol 3-phosphate; Hydrogen Ion; LPA(15:0/0:0); NAD; NADH; Oleoyl-CoA; PA(15:0/18:1(9Z)); PG(15:0/18:1(9Z)); PGP(15:0/18:1(9Z)); Pentadecanoyl-CoA; Phosphate; Pyrophosphate; Water

Steps
1. NADH + Dihydroxyacetone phosphate + Hydrogen Ion => NAD + Glycerol 3-phosphate; enzyme: Glycerol-3-phosphate dehydrogenase [NAD(+)], cytoplasmic (Gpdh)
2. Pentadecanoyl-CoA + Glycerol 3-phosphate => Coenzyme A + LPA(15:0/0:0); enzyme: BcDNA.GH07066 (mino)
3. Oleoyl-CoA + LPA(15:0/0:0) => Coenzyme A + PA(15:0/18:1(9Z)); enzyme: 1-acyl-sn-glycerol-3-phosphate acyltransferase (Agpat1)
4. Transport: PA(15:0/18:1(9Z)) [Mitochondrial Outer Membrane] => PA(15:0/18:1(9Z)) [Mitochondrial Inner Membrane]
5. PA(15:0/18:1(9Z)) + Cytidine triphosphate => CDP-DG(15:0/18:1(9Z)) + Pyrophosphate; enzyme: Phosphatidate cytidylyltransferase (CdsA-RA); EC 2.7.7.41
6. CDP-DG(15:0/18:1(9Z)) + Glycerol 3-phosphate => Cytidine monophosphate + PGP(15:0/18:1(9Z)); enzyme: CDP-diacylglycerol--glycerol-3-phosphate 3-phosphatidyltransferase (PL D); EC 2.7.8.5
7. Water + PGP(15:0/18:1(9Z)) => PG(15:0/18:1(9Z)) + Phosphate; enzyme: Phosphatidylglycerophosphatase and protein-tyrosine phosphatase 1 (PTPMT1)
8. PG(15:0/18:1(9Z)) + CDP-DG(18:1(9Z)/20:4(5Z,8Z,11Z,14Z)) => Cytidine monophosphate + CL(15:0/18:1(9Z)/18:1(9Z)/20:4(5Z,8Z,11Z,14Z)); enzyme: Probable cardiolipin synthase (CMP-forming) (CLS)

Linked pathways
Glycolysis via Dihydroxyacetone phosphate